# Metabolic pathways - Paralichthys olivaceus (Japanese flounder) (part 1 of 13)
KEGG pathway pov01100
Organism: Paralichthys olivaceus (Japanese flounder) (Eukaryotes > Animals > Fishes > other Teleostei)
Projected from a reference pathway through KEGG orthologs, so not all of it need apply to this organism.
Class: Pathway map

Fatty acid biosynthesis, elongation (module M00083, complete in this genome):
Step 1: Acetyl-[acyl-carrier protein] + Malonyl-[acyl-carrier protein] <=> Acetoacetyl-[acp]. Acetyl-[acyl-carrier protein] + Malonyl-[acyl-carrier protein] <=> Acetoacetyl-[acp] + CO2 + Acyl-carrier protein (R04355, EC 2.3.1.179, 2.3.1.85). Catalysed by fatty acid synthase, animal type: fasn (109642814); 3-oxoacyl-[acyl-carrier-protein] synthase II: oxsm (109631731).
Step 2: Acetoacetyl-[acp] <=> (3R)-3-Hydroxybutanoyl-[acyl-carrier protein]. (3R)-3-Hydroxybutanoyl-[acyl-carrier protein] + NADP+ <=> Acetoacetyl-[acp] + NADPH + H+ (R04533, EC 2.3.1.85, 1.1.1.-). Catalysed by fatty acid synthase, animal type: fasn; carbonyl reductase 4 / 3-oxoacyl-[acyl-carrier protein] reductase beta subunit: cbr4 (109625678).
Step 3: (3R)-3-Hydroxybutanoyl-[acyl-carrier protein] <=> But-2-enoyl-[acyl-carrier protein]. (3R)-3-Hydroxybutanoyl-[acyl-carrier protein] <=> But-2-enoyl-[acyl-carrier protein] + H2O (R04428, EC 2.3.1.85, 4.2.1.-). Catalysed by fatty acid synthase, animal type: fasn; 3-hydroxyacyl-thioester dehydratase, animal type: 109635407.
Step 4: But-2-enoyl-[acyl-carrier protein] <=> Butyryl-[acp]. Butyryl-[acp] + NADP+ <=> But-2-enoyl-[acyl-carrier protein] + NADPH + H+ (R04430, EC 2.3.1.85, 1.3.1.-). Catalysed by fatty acid synthase, animal type: fasn; mitochondrial enoyl-[acyl-carrier protein] reductase / trans-2-enoyl-CoA reductase: mecr (109633133).
Step 5: Butyryl-[acp] + Malonyl-[acyl-carrier protein] <=> 3-Oxohexanoyl-[acp]. Butyryl-[acp] + Malonyl-[acyl-carrier protein] <=> 3-Oxohexanoyl-[acp] + CO2 + Acyl-carrier protein (R04952, EC 2.3.1.179, 2.3.1.85). Catalysed by fatty acid synthase, animal type: fasn; 3-oxoacyl-[acyl-carrier-protein] synthase II: oxsm.
Step 6: 3-Oxohexanoyl-[acp] <=> (3R)-3-Hydroxyhexanoyl-[acyl-carrier protein]. (3R)-3-Hydroxyhexanoyl-[acyl-carrier protein] + NADP+ <=> 3-Oxohexanoyl-[acp] + NADPH + H+ (R04953, EC 2.3.1.85, 1.1.1.-). Catalysed by fatty acid synthase, animal type: fasn; carbonyl reductase 4 / 3-oxoacyl-[acyl-carrier protein] reductase beta subunit: cbr4.
Step 7: (3R)-3-Hydroxyhexanoyl-[acyl-carrier protein] <=> trans-Hex-2-enoyl-[acp]. (3R)-3-Hydroxyhexanoyl-[acyl-carrier protein] <=> trans-Hex-2-enoyl-[acp] + H2O (R04954, EC 2.3.1.85, 4.2.1.-). Catalysed by fatty acid synthase, animal type: fasn; 3-hydroxyacyl-thioester dehydratase, animal type: 109635407.
Step 8: trans-Hex-2-enoyl-[acp] <=> Hexanoyl-[acp]. Hexanoyl-[acp] + NADP+ <=> trans-Hex-2-enoyl-[acp] + NADPH + H+ (R04956, EC 2.3.1.85, 1.3.1.-). Catalysed by fatty acid synthase, animal type: fasn; mitochondrial enoyl-[acyl-carrier protein] reductase / trans-2-enoyl-CoA reductase: mecr.
Step 9: Hexanoyl-[acp] + Malonyl-[acyl-carrier protein] <=> 3-Oxooctanoyl-[acp]. Hexanoyl-[acp] + Malonyl-[acyl-carrier protein] <=> 3-Oxooctanoyl-[acp] + CO2 + Acyl-carrier protein (R04957, EC 2.3.1.179, 2.3.1.85). Catalysed by fatty acid synthase, animal type: fasn; 3-oxoacyl-[acyl-carrier-protein] synthase II: oxsm.
Step 10: 3-Oxooctanoyl-[acp] <=> (3R)-3-Hydroxyoctanoyl-[acyl-carrier protein]. (3R)-3-Hydroxyoctanoyl-[acyl-carrier protein] + NADP+ <=> 3-Oxooctanoyl-[acp] + NADPH + H+ (R04536, EC 2.3.1.85, 1.1.1.-). Catalysed by fatty acid synthase, animal type: fasn; carbonyl reductase 4 / 3-oxoacyl-[acyl-carrier protein] reductase beta subunit: cbr4.
Step 11: (3R)-3-Hydroxyoctanoyl-[acyl-carrier protein] <=> trans-Oct-2-enoyl-[acp]. (3R)-3-Hydroxyoctanoyl-[acyl-carrier protein] <=> trans-Oct-2-enoyl-[acp] + H2O (R04537, EC 2.3.1.85, 4.2.1.-). Catalysed by fatty acid synthase, animal type: fasn; 3-hydroxyacyl-thioester dehydratase, animal type: 109635407.
Step 12: trans-Oct-2-enoyl-[acp] <=> Octanoyl-[acp]. Octanoyl-[acp] + NADP+ <=> trans-Oct-2-enoyl-[acp] + NADPH + H+ (R04959, EC 2.3.1.85, 1.3.1.-). Catalysed by fatty acid synthase, animal type: fasn; mitochondrial enoyl-[acyl-carrier protein] reductase / trans-2-enoyl-CoA reductase: mecr.
Step 13: Octanoyl-[acp] + Malonyl-[acyl-carrier protein] <=> 3-Oxodecanoyl-[acp]. Octanoyl-[acp] + Malonyl-[acyl-carrier protein] <=> 3-Oxodecanoyl-[acp] + CO2 + Acyl-carrier protein (R04960, EC 2.3.1.179, 2.3.1.85). Catalysed by fatty acid synthase, animal type: fasn; 3-oxoacyl-[acyl-carrier-protein] synthase II: oxsm.
Step 14: 3-Oxodecanoyl-[acp] <=> (3R)-3-Hydroxydecanoyl-[acyl-carrier protein]. (3R)-3-Hydroxydecanoyl-[acyl-carrier protein] + NADP+ <=> 3-Oxodecanoyl-[acp] + NADPH (R04534, EC 2.3.1.85, 1.1.1.-). Catalysed by fatty acid synthase, animal type: fasn; carbonyl reductase 4 / 3-oxoacyl-[acyl-carrier protein] reductase beta subunit: cbr4.
Step 15: (3R)-3-Hydroxydecanoyl-[acyl-carrier protein] <=> trans-Dec-2-enoyl-[acp]. (3R)-3-Hydroxydecanoyl-[acyl-carrier protein] <=> trans-Dec-2-enoyl-[acp] + H2O (R04535, EC 2.3.1.85, 4.2.1.-). Catalysed by fatty acid synthase, animal type: fasn; 3-hydroxyacyl-thioester dehydratase, animal type: 109635407.
Step 16: trans-Dec-2-enoyl-[acp] <=> Decanoyl-[acp]. Decanoyl-[acp] + NADP+ <=> trans-Dec-2-enoyl-[acp] + NADPH + H+ (R04962, EC 2.3.1.85, 1.3.1.-). Catalysed by fatty acid synthase, animal type: fasn; mitochondrial enoyl-[acyl-carrier protein] reductase / trans-2-enoyl-CoA reductase: mecr.
Step 17: Decanoyl-[acp] + Malonyl-[acyl-carrier protein] <=> 3-Oxododecanoyl-[acp]. Decanoyl-[acp] + Malonyl-[acyl-carrier protein] <=> 3-Oxododecanoyl-[acp] + CO2 + Acyl-carrier protein (R04963, EC 2.3.1.179, 2.3.1.85). Catalysed by fatty acid synthase, animal type: fasn; 3-oxoacyl-[acyl-carrier-protein] synthase II: oxsm.
Step 18: 3-Oxododecanoyl-[acp] <=> (3R)-3-Hydroxydodecanoyl-[acyl-carrier protein]. (3R)-3-Hydroxydodecanoyl-[acyl-carrier protein] + NADP+ <=> 3-Oxododecanoyl-[acp] + NADPH + H+ (R04964, EC 2.3.1.85, 1.1.1.-). Catalysed by fatty acid synthase, animal type: fasn; carbonyl reductase 4 / 3-oxoacyl-[acyl-carrier protein] reductase beta subunit: cbr4.
Step 19: (3R)-3-Hydroxydodecanoyl-[acyl-carrier protein] <=> trans-Dodec-2-enoyl-[acp]. (3R)-3-Hydroxydodecanoyl-[acyl-carrier protein] <=> trans-Dodec-2-enoyl-[acp] + H2O (R04965, EC 2.3.1.85, 4.2.1.-). Catalysed by fatty acid synthase, animal type: fasn; 3-hydroxyacyl-thioester dehydratase, animal type: 109635407.
Step 20: trans-Dodec-2-enoyl-[acp] <=> Dodecanoyl-[acyl-carrier protein]. Dodecanoyl-[acyl-carrier protein] + NADP+ <=> trans-Dodec-2-enoyl-[acp] + NADPH + H+ (R04725, EC 2.3.1.85, 1.3.1.-). Catalysed by fatty acid synthase, animal type: fasn; mitochondrial enoyl-[acyl-carrier protein] reductase / trans-2-enoyl-CoA reductase: mecr.
Step 21: Dodecanoyl-[acyl-carrier protein] + Malonyl-[acyl-carrier protein] <=> 3-Oxotetradecanoyl-[acp]. Dodecanoyl-[acyl-carrier protein] + Malonyl-[acyl-carrier protein] <=> 3-Oxotetradecanoyl-[acp] + CO2 + Acyl-carrier protein (R04726, EC 2.3.1.179, 2.3.1.85). Catalysed by fatty acid synthase, animal type: fasn; 3-oxoacyl-[acyl-carrier-protein] synthase II: oxsm.
Step 22: 3-Oxotetradecanoyl-[acp] <=> (3R)-3-Hydroxytetradecanoyl-[acyl-carrier protein]. (3R)-3-Hydroxytetradecanoyl-[acyl-carrier protein] + NADP+ <=> 3-Oxotetradecanoyl-[acp] + NADPH + H+ (R04566, EC 2.3.1.85, 1.1.1.-). Catalysed by fatty acid synthase, animal type: fasn; carbonyl reductase 4 / 3-oxoacyl-[acyl-carrier protein] reductase beta subunit: cbr4.
Step 23: (3R)-3-Hydroxytetradecanoyl-[acyl-carrier protein] <=> trans-Tetradec-2-enoyl-[acp]. (3R)-3-Hydroxytetradecanoyl-[acyl-carrier protein] <=> trans-Tetradec-2-enoyl-[acp] + H2O (R04568, EC 2.3.1.85, 4.2.1.-). Catalysed by fatty acid synthase, animal type: fasn; 3-hydroxyacyl-thioester dehydratase, animal type: 109635407.
Step 24: trans-Tetradec-2-enoyl-[acp] <=> Tetradecanoyl-[acp]. Tetradecanoyl-[acp] + NADP+ <=> trans-Tetradec-2-enoyl-[acp] + NADPH + H+ (R04967, EC 2.3.1.85, 1.3.1.-). Catalysed by fatty acid synthase, animal type: fasn; mitochondrial enoyl-[acyl-carrier protein] reductase / trans-2-enoyl-CoA reductase: mecr.
Step 25: Tetradecanoyl-[acp] + Malonyl-[acyl-carrier protein] <=> 3-Oxohexadecanoyl-[acp]. Tetradecanoyl-[acp] + Malonyl-[acyl-carrier protein] <=> 3-Oxohexadecanoyl-[acp] + CO2 + Acyl-carrier protein (R04968, EC 2.3.1.179, 2.3.1.85). Catalysed by fatty acid synthase, animal type: fasn; 3-oxoacyl-[acyl-carrier-protein] synthase II: oxsm.
Step 26: 3-Oxohexadecanoyl-[acp] <=> (3R)-3-Hydroxypalmitoyl-[acyl-carrier protein]. (3R)-3-Hydroxypalmitoyl-[acyl-carrier protein] + NADP+ <=> 3-Oxohexadecanoyl-[acp] + NADPH + H+ (R04543, EC 2.3.1.85, 1.1.1.-). Catalysed by fatty acid synthase, animal type: fasn; carbonyl reductase 4 / 3-oxoacyl-[acyl-carrier protein] reductase beta subunit: cbr4.
Step 27: (3R)-3-Hydroxypalmitoyl-[acyl-carrier protein] <=> trans-Hexadec-2-enoyl-[acp]. (3R)-3-Hydroxypalmitoyl-[acyl-carrier protein] <=> trans-Hexadec-2-enoyl-[acp] + H2O (R04544, EC 2.3.1.85, 4.2.1.-). Catalysed by fatty acid synthase, animal type: fasn; 3-hydroxyacyl-thioester dehydratase, animal type: 109635407.
Step 28: trans-Hexadec-2-enoyl-[acp] <=> Hexadecanoyl-[acp]. Hexadecanoyl-[acp] + NADP+ <=> trans-Hexadec-2-enoyl-[acp] + NADPH + H+ (R04970, EC 2.3.1.85, 1.3.1.-). Catalysed by fatty acid synthase, animal type: fasn; mitochondrial enoyl-[acyl-carrier protein] reductase / trans-2-enoyl-CoA reductase: mecr.

beta-Oxidation (module M00087, complete in this genome):
Step 1: Palmitoyl-CoA <=> trans-Hexadec-2-enoyl-CoA. Palmitoyl-CoA + FAD <=> trans-Hexadec-2-enoyl-CoA + FADH2 (R01279, EC 1.3.3.6, 1.3.8.7, 1.3.8.8, 1.3.8.9). Catalysed by acyl-CoA oxidase: acox1 (109627396), acox3 (109642523); acyl-CoA dehydrogenase: acadm (109646119); long-chain-acyl-CoA dehydrogenase: acadl (109643952); very long chain acyl-CoA dehydrogenase: acadvl (109634887).
Step 2: trans-Hexadec-2-enoyl-CoA <=> (S)-3-Hydroxyhexadecanoyl-CoA. (S)-3-Hydroxyhexadecanoyl-CoA <=> trans-Hexadec-2-enoyl-CoA + H2O (R04738, EC 4.2.1.17). Catalysed by enoyl-CoA hydratase: echs1 (109629600); enoyl-CoA hydratase / 3-hydroxyacyl-CoA dehydrogenase / 3,2-trans-enoyl-CoA isomerase: ehhadh (109631473); enoyl-CoA hydratase / long-chain 3-hydroxyacyl-CoA dehydrogenase: hadhab (109636387).
Step 3: (S)-3-Hydroxyhexadecanoyl-CoA <=> 3-Oxopalmitoyl-CoA. (S)-3-Hydroxyhexadecanoyl-CoA + NAD+ <=> 3-Oxopalmitoyl-CoA + NADH + H+ (R04737, EC 1.1.1.211, 1.1.1.35). Catalysed by 3-hydroxyacyl-CoA dehydrogenase: hadh (109638243); enoyl-CoA hydratase / 3-hydroxyacyl-CoA dehydrogenase / 3,2-trans-enoyl-CoA isomerase: ehhadh; enoyl-CoA hydratase / long-chain 3-hydroxyacyl-CoA dehydrogenase: hadhab.
Step 4: 3-Oxopalmitoyl-CoA <=> Tetradecanoyl-CoA + Acetyl-CoA. Tetradecanoyl-CoA + Acetyl-CoA <=> CoA + 3-Oxopalmitoyl-CoA (R03991, EC 2.3.1.16). Catalysed by acetyl-CoA acyltransferase 2: acaa2 (109637054); acetyl-CoA acyltransferase: hadhb (109646259).
Step 5: Tetradecanoyl-CoA <=> trans-Tetradec-2-enoyl-CoA. Tetradecanoyl-CoA + FAD <=> trans-Tetradec-2-enoyl-CoA + FADH2 (R03990, EC 1.3.3.6, 1.3.8.7, 1.3.8.8, 1.3.8.9). Catalysed by acyl-CoA oxidase: acox1, acox3; acyl-CoA dehydrogenase: acadm; long-chain-acyl-CoA dehydrogenase: acadl; very long chain acyl-CoA dehydrogenase: acadvl.
Step 6: trans-Tetradec-2-enoyl-CoA <=> (S)-3-Hydroxytetradecanoyl-CoA. (S)-3-Hydroxytetradecanoyl-CoA <=> trans-Tetradec-2-enoyl-CoA + H2O (R04740, EC 4.2.1.17). Catalysed by enoyl-CoA hydratase: echs1; enoyl-CoA hydratase / 3-hydroxyacyl-CoA dehydrogenase / 3,2-trans-enoyl-CoA isomerase: ehhadh; enoyl-CoA hydratase / long-chain 3-hydroxyacyl-CoA dehydrogenase: hadhab.
Step 7: (S)-3-Hydroxytetradecanoyl-CoA <=> 3-Oxotetradecanoyl-CoA. (S)-3-Hydroxytetradecanoyl-CoA + NAD+ <=> 3-Oxotetradecanoyl-CoA + NADH (R04739, EC 1.1.1.211, 1.1.1.35). Catalysed by 3-hydroxyacyl-CoA dehydrogenase: hadh; enoyl-CoA hydratase / 3-hydroxyacyl-CoA dehydrogenase / 3,2-trans-enoyl-CoA isomerase: ehhadh; enoyl-CoA hydratase / long-chain 3-hydroxyacyl-CoA dehydrogenase: hadhab.
Step 8: 3-Oxotetradecanoyl-CoA <=> Lauroyl-CoA + Acetyl-CoA. Lauroyl-CoA + Acetyl-CoA <=> CoA + 3-Oxotetradecanoyl-CoA (R03858, EC 2.3.1.16). Catalysed by acetyl-CoA acyltransferase 2: acaa2; acetyl-CoA acyltransferase: hadhb.
Step 9: Lauroyl-CoA <=> 2-trans-Dodecenoyl-CoA. Lauroyl-CoA + FAD <=> 2-trans-Dodecenoyl-CoA + FADH2 (R03857, EC 1.3.3.6, 1.3.8.7, 1.3.8.8). Catalysed by acyl-CoA oxidase: acox1, acox3; acyl-CoA dehydrogenase: acadm; long-chain-acyl-CoA dehydrogenase: acadl.
Step 10: 2-trans-Dodecenoyl-CoA <=> (S)-3-Hydroxydodecanoyl-CoA. (S)-3-Hydroxydodecanoyl-CoA <=> 2-trans-Dodecenoyl-CoA + H2O (R04170, EC 4.2.1.17). Catalysed by enoyl-CoA hydratase: echs1; enoyl-CoA hydratase / 3-hydroxyacyl-CoA dehydrogenase / 3,2-trans-enoyl-CoA isomerase: ehhadh; enoyl-CoA hydratase / long-chain 3-hydroxyacyl-CoA dehydrogenase: hadhab.
Step 11: (S)-3-Hydroxydodecanoyl-CoA <=> 3-Oxododecanoyl-CoA. (S)-3-Hydroxydodecanoyl-CoA + NAD+ <=> 3-Oxododecanoyl-CoA + NADH + H+ (R04741, EC 1.1.1.211, 1.1.1.35). Catalysed by 3-hydroxyacyl-CoA dehydrogenase: hadh; enoyl-CoA hydratase / 3-hydroxyacyl-CoA dehydrogenase / 3,2-trans-enoyl-CoA isomerase: ehhadh; enoyl-CoA hydratase / long-chain 3-hydroxyacyl-CoA dehydrogenase: hadhab.
Step 12: 3-Oxododecanoyl-CoA <=> Decanoyl-CoA + Acetyl-CoA. Decanoyl-CoA + Acetyl-CoA <=> CoA + 3-Oxododecanoyl-CoA (R04742, EC 2.3.1.16). Catalysed by acetyl-CoA acyltransferase 2: acaa2; acetyl-CoA acyltransferase: hadhb.
Step 13: Decanoyl-CoA <=> trans-Dec-2-enoyl-CoA. Decanoyl-CoA + FAD <=> trans-Dec-2-enoyl-CoA + FADH2 (R04754, EC 1.3.3.6, 1.3.8.7, 1.3.8.8). Catalysed by acyl-CoA oxidase: acox1, acox3; acyl-CoA dehydrogenase: acadm; long-chain-acyl-CoA dehydrogenase: acadl.
Step 14: trans-Dec-2-enoyl-CoA <=> (S)-Hydroxydecanoyl-CoA. (S)-Hydroxydecanoyl-CoA <=> trans-Dec-2-enoyl-CoA + H2O (R04744, EC 4.2.1.17). Catalysed by enoyl-CoA hydratase: echs1; enoyl-CoA hydratase / 3-hydroxyacyl-CoA dehydrogenase / 3,2-trans-enoyl-CoA isomerase: ehhadh; enoyl-CoA hydratase / long-chain 3-hydroxyacyl-CoA dehydrogenase: hadhab.
Step 15: (S)-Hydroxydecanoyl-CoA <=> 3-Oxodecanoyl-CoA. (S)-Hydroxydecanoyl-CoA + NAD+ <=> 3-Oxodecanoyl-CoA + NADH + H+ (R04743, EC 1.1.1.211, 1.1.1.35). Catalysed by 3-hydroxyacyl-CoA dehydrogenase: hadh; enoyl-CoA hydratase / 3-hydroxyacyl-CoA dehydrogenase / 3,2-trans-enoyl-CoA isomerase: ehhadh; enoyl-CoA hydratase / long-chain 3-hydroxyacyl-CoA dehydrogenase: hadhab.
Step 16: 3-Oxodecanoyl-CoA <=> Octanoyl-CoA + Acetyl-CoA. Octanoyl-CoA + Acetyl-CoA <=> CoA + 3-Oxodecanoyl-CoA (R03778, EC 2.3.1.16). Catalysed by acetyl-CoA acyltransferase 2: acaa2; acetyl-CoA acyltransferase: hadhb.
Step 17: Octanoyl-CoA <=> trans-Oct-2-enoyl-CoA. Octanoyl-CoA + FAD <=> trans-Oct-2-enoyl-CoA + FADH2 (R03777, EC 1.3.3.6, 1.3.8.7, 1.3.8.8). Catalysed by acyl-CoA oxidase: acox1, acox3; acyl-CoA dehydrogenase: acadm; long-chain-acyl-CoA dehydrogenase: acadl.
Step 18: trans-Oct-2-enoyl-CoA <=> (S)-3-Hydroxyoctanoyl-CoA. (S)-3-Hydroxyoctanoyl-CoA <=> trans-Oct-2-enoyl-CoA + H2O (R04746, EC 4.2.1.17). Catalysed by enoyl-CoA hydratase: echs1; enoyl-CoA hydratase / 3-hydroxyacyl-CoA dehydrogenase / 3,2-trans-enoyl-CoA isomerase: ehhadh; enoyl-CoA hydratase / long-chain 3-hydroxyacyl-CoA dehydrogenase: hadhab.
Step 19: (S)-3-Hydroxyoctanoyl-CoA <=> 3-Oxooctanoyl-CoA. (S)-3-Hydroxyoctanoyl-CoA + NAD+ <=> 3-Oxooctanoyl-CoA + NADH + H+ (R04745, EC 1.1.1.211, 1.1.1.35). Catalysed by 3-hydroxyacyl-CoA dehydrogenase: hadh; enoyl-CoA hydratase / 3-hydroxyacyl-CoA dehydrogenase / 3,2-trans-enoyl-CoA isomerase: ehhadh; enoyl-CoA hydratase / long-chain 3-hydroxyacyl-CoA dehydrogenase: hadhab.
Step 20: 3-Oxooctanoyl-CoA <=> Hexanoyl-CoA + Acetyl-CoA. Hexanoyl-CoA + Acetyl-CoA <=> CoA + 3-Oxooctanoyl-CoA (R04747, EC 2.3.1.16). Catalysed by acetyl-CoA acyltransferase 2: acaa2; acetyl-CoA acyltransferase: hadhb.
Step 21: Hexanoyl-CoA <=> trans-Hex-2-enoyl-CoA. Hexanoyl-CoA + FAD <=> trans-Hex-2-enoyl-CoA + FADH2 (R04751, EC 1.3.3.6, 1.3.8.1, 1.3.8.5, 1.3.8.7, 1.3.8.8). Catalysed by acyl-CoA oxidase: acox1, acox3; butyryl-CoA dehydrogenase: acads (109626371); acyl-CoA dehydrogenase: acadm; long-chain-acyl-CoA dehydrogenase: acadl; short-chain 2-methylacyl-CoA dehydrogenase: acadsb (109626616).
Step 22: trans-Hex-2-enoyl-CoA <=> (S)-Hydroxyhexanoyl-CoA. (S)-Hydroxyhexanoyl-CoA <=> trans-Hex-2-enoyl-CoA + H2O (R04749, EC 4.2.1.17). Catalysed by enoyl-CoA hydratase: echs1; enoyl-CoA hydratase / 3-hydroxyacyl-CoA dehydrogenase / 3,2-trans-enoyl-CoA isomerase: ehhadh; enoyl-CoA hydratase / long-chain 3-hydroxyacyl-CoA dehydrogenase: hadhab.
Step 23: (S)-Hydroxyhexanoyl-CoA <=> 3-Oxohexanoyl-CoA. (S)-Hydroxyhexanoyl-CoA + NAD+ <=> 3-Oxohexanoyl-CoA + NADH + H+ (R04748, EC 1.1.1.211, 1.1.1.35). Catalysed by 3-hydroxyacyl-CoA dehydrogenase: hadh; enoyl-CoA hydratase / 3-hydroxyacyl-CoA dehydrogenase / 3,2-trans-enoyl-CoA isomerase: ehhadh; enoyl-CoA hydratase / long-chain 3-hydroxyacyl-CoA dehydrogenase: hadhab.
Step 24: 3-Oxohexanoyl-CoA <=> Butanoyl-CoA + Acetyl-CoA. Acetyl-CoA + Butanoyl-CoA <=> CoA + 3-Oxohexanoyl-CoA (R01177, EC 2.3.1.16, 2.3.1.9). Catalysed by acetyl-CoA C-acetyltransferase: acat1 (109628272), acat2 (109635939); acetyl-CoA acyltransferase 2: acaa2; acetyl-CoA acyltransferase: hadhb.
Step 25: Butanoyl-CoA <=> Crotonoyl-CoA. Butanoyl-CoA + FAD <=> FADH2 + Crotonoyl-CoA (R01175, EC 1.3.3.6, 1.3.8.1, 1.3.8.7). Catalysed by acyl-CoA oxidase: acox1, acox3; butyryl-CoA dehydrogenase: acads; acyl-CoA dehydrogenase: acadm; short-chain 2-methylacyl-CoA dehydrogenase: acadsb.
Step 26: Crotonoyl-CoA <=> (S)-3-Hydroxybutanoyl-CoA. (S)-3-Hydroxybutanoyl-CoA <=> Crotonoyl-CoA + H2O (R03026, EC 4.2.1.17). Catalysed by enoyl-CoA hydratase: echs1; enoyl-CoA hydratase / 3-hydroxyacyl-CoA dehydrogenase / 3,2-trans-enoyl-CoA isomerase: ehhadh; enoyl-CoA hydratase / long-chain 3-hydroxyacyl-CoA dehydrogenase: hadhab.
Step 27: (S)-3-Hydroxybutanoyl-CoA <=> Acetoacetyl-CoA. (S)-3-Hydroxybutanoyl-CoA + NAD+ <=> Acetoacetyl-CoA + NADH + H+ (R01975, EC 1.1.1.35). Catalysed by 3-hydroxyacyl-CoA dehydrogenase: hadh; enoyl-CoA hydratase / 3-hydroxyacyl-CoA dehydrogenase / 3,2-trans-enoyl-CoA isomerase: ehhadh.
Step 28: Acetoacetyl-CoA <=> Acetyl-CoA. 2 Acetyl-CoA <=> CoA + Acetoacetyl-CoA (R00238, EC 2.3.1.16, 2.3.1.9). Catalysed by acetyl-CoA C-acetyltransferase: acat1, acat2; acetyl-CoA acyltransferase 2: acaa2; acetyl-CoA acyltransferase: hadhb.

Fatty acid elongation in mitochondria (module M00085, complete in this genome):
Step 1: Acyl-CoA + Acetyl-CoA => 3-Oxoacyl-CoA. Acyl-CoA + Acetyl-CoA <=> CoA + 3-Oxoacyl-CoA (R00391, EC 2.3.1.16). Catalysed by acetyl-CoA acyltransferase 2: acaa2; acetyl-CoA acyltransferase: hadhb.
Step 2: 3-Oxoacyl-CoA => (3S)-3-Hydroxyacyl-CoA. (3S)-3-Hydroxyacyl-CoA + NAD+ <=> 3-Oxoacyl-CoA + NADH + H+ (R01778, EC 1.1.1.211, 1.1.1.35). Catalysed by 3-hydroxyacyl-CoA dehydrogenase: hadh; enoyl-CoA hydratase / long-chain 3-hydroxyacyl-CoA dehydrogenase: hadhab.
Step 3: (3S)-3-Hydroxyacyl-CoA => trans-2,3-Dehydroacyl-CoA. (3S)-3-Hydroxyacyl-CoA <=> trans-2,3-Dehydroacyl-CoA + H2O (R02685, EC 4.2.1.17). Catalysed by enoyl-CoA hydratase: echs1; enoyl-CoA hydratase / long-chain 3-hydroxyacyl-CoA dehydrogenase: hadhab.
Step 4: trans-2,3-Dehydroacyl-CoA => Acyl-CoA. Acyl-CoA + NADP+ <=> trans-2,3-Dehydroacyl-CoA + NADPH + H+ (R07162, EC 1.3.1.38). Catalysed by mitochondrial enoyl-[acyl-carrier protein] reductase / trans-2-enoyl-CoA reductase: mecr.
Step 5: From the substrate of step 1: Butanoyl-CoA + Acetyl-CoA <=> 3-Oxohexanoyl-CoA. Reaction R01177 (acat1, acat2, acaa2, hadhb), as in step 24 of module M00087.
Step 6: 3-Oxohexanoyl-CoA <=> (S)-Hydroxyhexanoyl-CoA. Reaction R04748 (hadh, ehhadh, hadhab), as in step 23 of module M00087.
Step 7: (S)-Hydroxyhexanoyl-CoA <=> trans-Hex-2-enoyl-CoA. Reaction R04749 (echs1, ehhadh, hadhab), as in step 22 of module M00087.
Step 8: trans-Hex-2-enoyl-CoA <=> Hexanoyl-CoA. trans-Hex-2-enoyl-CoA + NADPH + H+ <=> Hexanoyl-CoA + NADP+ (R06985, EC 1.3.1.38). Catalysed by mitochondrial enoyl-[acyl-carrier protein] reductase / trans-2-enoyl-CoA reductase: mecr.
Step 9: Hexanoyl-CoA + Acetyl-CoA <=> 3-Oxooctanoyl-CoA. Reaction R04747 (acaa2, hadhb), as in step 20 of module M00087.
Step 10: 3-Oxooctanoyl-CoA <=> (S)-3-Hydroxyoctanoyl-CoA. Reaction R04745 (hadh, ehhadh, hadhab), as in step 19 of module M00087.
Step 11: (S)-3-Hydroxyoctanoyl-CoA <=> trans-Oct-2-enoyl-CoA. Reaction R04746 (echs1, ehhadh, hadhab), as in step 18 of module M00087.
Step 12: trans-Oct-2-enoyl-CoA <=> Octanoyl-CoA. Octanoyl-CoA + NADP+ <=> trans-Oct-2-enoyl-CoA + NADPH + H+ (R03776, EC 1.3.1.38). Catalysed by mitochondrial enoyl-[acyl-carrier protein] reductase / trans-2-enoyl-CoA reductase: mecr.
Step 13: Octanoyl-CoA + Acetyl-CoA <=> 3-Oxodecanoyl-CoA. Reaction R03778 (acaa2, hadhb), as in step 16 of module M00087.
Step 14: 3-Oxodecanoyl-CoA <=> (S)-Hydroxydecanoyl-CoA. Reaction R04743 (hadh, ehhadh, hadhab), as in step 15 of module M00087.
Step 15: (S)-Hydroxydecanoyl-CoA <=> trans-Dec-2-enoyl-CoA. Reaction R04744 (echs1, ehhadh, hadhab), as in step 14 of module M00087.
Step 16: trans-Dec-2-enoyl-CoA <=> Decanoyl-CoA. Decanoyl-CoA + NADP+ <=> trans-Dec-2-enoyl-CoA + NADPH + H+ (R04753, EC 1.3.1.38). Catalysed by mitochondrial enoyl-[acyl-carrier protein] reductase / trans-2-enoyl-CoA reductase: mecr.
Step 17: Decanoyl-CoA + Acetyl-CoA <=> 3-Oxododecanoyl-CoA. Reaction R04742 (acaa2, hadhb), as in step 12 of module M00087.
Step 18: 3-Oxododecanoyl-CoA <=> (S)-3-Hydroxydodecanoyl-CoA. Reaction R04741 (hadh, ehhadh, hadhab), as in step 11 of module M00087.
Step 19: (S)-3-Hydroxydodecanoyl-CoA <=> 2-trans-Dodecenoyl-CoA. Reaction R04170 (echs1, ehhadh, hadhab), as in step 10 of module M00087.
Step 20: 2-trans-Dodecenoyl-CoA <=> Lauroyl-CoA. Lauroyl-CoA + NADP+ <=> 2-trans-Dodecenoyl-CoA + NADPH + H+ (R03856, EC 1.3.1.38). Catalysed by mitochondrial enoyl-[acyl-carrier protein] reductase / trans-2-enoyl-CoA reductase: mecr.
Step 21: Lauroyl-CoA + Acetyl-CoA <=> 3-Oxotetradecanoyl-CoA. Reaction R03858 (acaa2, hadhb), as in step 8 of module M00087.
Step 22: 3-Oxotetradecanoyl-CoA <=> (S)-3-Hydroxytetradecanoyl-CoA. Reaction R04739 (hadh, ehhadh, hadhab), as in step 7 of module M00087.
Step 23: (S)-3-Hydroxytetradecanoyl-CoA <=> trans-Tetradec-2-enoyl-CoA. Reaction R04740 (echs1, ehhadh, hadhab), as in step 6 of module M00087.
Step 24: trans-Tetradec-2-enoyl-CoA <=> Tetradecanoyl-CoA. Tetradecanoyl-CoA + NADP+ <=> trans-Tetradec-2-enoyl-CoA + NADPH + H+ (R03989, EC 1.3.1.38). Catalysed by mitochondrial enoyl-[acyl-carrier protein] reductase / trans-2-enoyl-CoA reductase: mecr.
Step 25: Tetradecanoyl-CoA + Acetyl-CoA <=> 3-Oxopalmitoyl-CoA. Reaction R03991 (acaa2, hadhb), as in step 4 of module M00087.
Step 26: 3-Oxopalmitoyl-CoA <=> (S)-3-Hydroxyhexadecanoyl-CoA. Reaction R04737 (hadh, ehhadh, hadhab), as in step 3 of module M00087.
Step 27: (S)-3-Hydroxyhexadecanoyl-CoA <=> trans-Hexadec-2-enoyl-CoA. Reaction R04738 (echs1, ehhadh, hadhab), as in step 2 of module M00087.
Step 28: trans-Hexadec-2-enoyl-CoA <=> Palmitoyl-CoA. Palmitoyl-CoA + NADP+ <=> trans-Hexadec-2-enoyl-CoA + NADPH + H+ (R01278, EC 1.3.1.38). Catalysed by mitochondrial enoyl-[acyl-carrier protein] reductase / trans-2-enoyl-CoA reductase: mecr.

Cholesterol biosynthesis, FPP => cholesterol (module M00101, complete in this genome):
Step 1: trans,trans-Farnesyl diphosphate <=> Presqualene diphosphate. 2 trans,trans-Farnesyl diphosphate <=> Diphosphate + Presqualene diphosphate (R00702, EC 2.5.1.21). Catalysed by farnesyl-diphosphate farnesyltransferase: fdft1 (109636192).
Step 2: Presqualene diphosphate <=> Squalene. Presqualene diphosphate + NADPH + H+ <=> Diphosphate + Squalene + NADP+ (R02872, EC 2.5.1.21). Catalysed by farnesyl-diphosphate farnesyltransferase: fdft1.
Step 3: Squalene <=> (S)-2,3-Epoxysqualene. Squalene + Oxygen + [Reduced NADPH---hemoprotein reductase] <=> (S)-2,3-Epoxysqualene + [Oxidized NADPH---hemoprotein reductase] + H2O (R02874, EC 1.14.14.17). Catalysed by squalene monooxygenase: sqlea (109631985).
Step 4: (S)-2,3-Epoxysqualene <=> Lanosterol (R03199, EC 5.4.99.7). Catalysed by lanosterol synthase: lss (109644787).
Step 5: Lanosterol <=> 4,4-Dimethyl-5alpha-cholesta-8,14,24-trien-3beta-ol. Lanosterol + 3 [Reduced NADPH---hemoprotein reductase] + 3 Oxygen <=> 4,4-Dimethyl-5alpha-cholesta-8,14,24-trien-3beta-ol + Formate + 3 [Oxidized NADPH---hemoprotein reductase] + 4 H2O (R05640, EC 1.14.14.154). Catalysed by sterol 14alpha-demethylase: cyp51a1 (109648114).
Step 6: 4,4-Dimethyl-5alpha-cholesta-8,14,24-trien-3beta-ol <=> 14-Demethyllanosterol. 14-Demethyllanosterol + NADP+ <=> 4,4-Dimethyl-5alpha-cholesta-8,14,24-trien-3beta-ol + NADPH + H+ (R05639, EC 1.3.1.70). Catalysed by Delta14-sterol reductase: tm7sf2 (109628461); Delta14-sterol reductase (lamin-B receptor): lbr (109632449).
Step 7: 14-Demethyllanosterol <=> 4alpha-Methylzymosterol-4-carboxylate. 14-Demethyllanosterol + 6 Ferrocytochrome b5 + 3 Oxygen + 6 H+ <=> 4alpha-Methylzymosterol-4-carboxylate + 6 Ferricytochrome b5 + 4 H2O (R07509, EC 1.14.18.9). Catalysed by methylsterol monooxygenase: msmo1 (109638275).
Step 8: 4alpha-Methylzymosterol-4-carboxylate <=> 3-Keto-4-methylzymosterol. 4alpha-Methylzymosterol-4-carboxylate + NADP+ <=> 3-Keto-4-methylzymosterol + NADPH + H+ + CO2 (R07494, EC 1.1.1.170). Catalysed by sterol-4alpha-carboxylate 3-dehydrogenase (decarboxylating): nsdhl (109624038).
Step 9: 3-Keto-4-methylzymosterol <=> 4alpha-Methylzymosterol. 3-Keto-4-methylzymosterol + NADPH + H+ <=> 4alpha-Methylzymosterol + NADP+ (R07495, EC 1.1.1.270). Catalysed by 17beta-estradiol 17-dehydrogenase / 3beta-hydroxysteroid 3-dehydrogenase: hsd17b7 (109625649), 109644359.
Step 10: 4alpha-Methylzymosterol <=> 4alpha-Carboxy-5alpha-cholesta-8,24-dien-3beta-ol. 4alpha-Methylzymosterol + 6 Ferrocytochrome b5 + 3 Oxygen + 6 H+ <=> 4alpha-Carboxy-5alpha-cholesta-8,24-dien-3beta-ol + 6 Ferricytochrome b5 + 4 H2O (R12403, EC 1.14.18.9). Catalysed by methylsterol monooxygenase: msmo1.
Step 11: 4alpha-Carboxy-5alpha-cholesta-8,24-dien-3beta-ol <=> Zymosterone. 4alpha-Carboxy-5alpha-cholesta-8,24-dien-3beta-ol + NADP+ <=> Zymosterone + NADPH + H+ + CO2 (R12404, EC 1.1.1.170). Catalysed by sterol-4alpha-carboxylate 3-dehydrogenase (decarboxylating): nsdhl.
Step 12: Zymosterone <=> Zymosterol. Zymosterone + NADPH + H+ <=> Zymosterol + NADP+ (R12405, EC 1.1.1.270). Catalysed by 17beta-estradiol 17-dehydrogenase / 3beta-hydroxysteroid 3-dehydrogenase: hsd17b7, 109644359.
Step 13: Zymosterol <=> 5alpha-Cholest-8-en-3beta-ol. Zymosterol + NADPH + H+ <=> 5alpha-Cholest-8-en-3beta-ol + NADP+ (R07498, EC 1.3.1.72). Catalysed by Delta24-sterol reductase: dhcr24 (109625262).
Step 14: 5alpha-Cholest-8-en-3beta-ol <=> Lathosterol. Lathosterol <=> 5alpha-Cholest-8-en-3beta-ol (R03353, EC 5.3.3.5). Catalysed by cholestenol Delta-isomerase: ebp (109648064).
Step 15: Lathosterol <=> 7-Dehydrocholesterol. Lathosterol + 2 Ferrocytochrome b5 + Oxygen + 2 H+ <=> 7-Dehydrocholesterol + 2 Ferricytochrome b5 + 2 H2O (R07215, EC 1.14.19.20). Catalysed by Delta7-sterol 5-desaturase: 109624686, sc5d (109635651).
Step 16: 7-Dehydrocholesterol <=> Cholesterol. Cholesterol + NAD+ <=> 7-Dehydrocholesterol + NADH + H+ (R01451, EC 1.3.1.21). Catalysed by 7-dehydrocholesterol reductase: dhcr7 (109624743). Alternatively: Cholesterol + NADP+ <=> 7-Dehydrocholesterol + NADPH + H+ (R01456, EC 1.3.1.21). Catalysed by 7-dehydrocholesterol reductase: dhcr7.

N-glycan precursor biosynthesis (module M00055, complete in this genome):
Step 1: Dolichyl phosphate <=> N-Acetyl-D-glucosaminyldiphosphodolichol. UDP-N-acetyl-alpha-D-glucosamine + Dolichyl phosphate <=> UMP + N-Acetyl-D-glucosaminyldiphosphodolichol (R05969, EC 2.7.8.15). Catalysed by UDP-N-acetylglucosamine--dolichyl-phosphate N-acetylglucosaminephosphotransferase: dpagt1 (109628612).
Step 2: N-Acetyl-D-glucosaminyldiphosphodolichol <=> N,N'-Chitobiosyldiphosphodolichol. UDP-N-acetyl-D-glucosamine + N-Acetyl-D-glucosaminyldiphosphodolichol <=> UDP + N,N'-Chitobiosyldiphosphodolichol (R05970, EC 2.4.1.141). Catalysed by beta-1,4-N-acetylglucosaminyltransferase: zgc:92907 (109625524); beta-1,4-N-acetylglucosaminyltransferase: alg14 (109638429).
Step 3: N,N'-Chitobiosyldiphosphodolichol <=> (GlcNAc)2 (Man)1 (PP-Dol)1. GDP-D-mannose + N,N'-Chitobiosyldiphosphodolichol <=> GDP + G00003 (R05972, EC 2.4.1.142). Catalysed by beta-1,4-mannosyltransferase: alg1 (109634248).
Step 4: (GlcNAc)2 (Man)1 (PP-Dol)1 <=> (GlcNAc)2 (Man)2 (PP-Dol)1. GDP-D-mannose + G00003 <=> GDP + G00004 (R05973, EC 2.4.1.132). Catalysed by alpha-1,3/alpha-1,6-mannosyltransferase: alg2 (109633440).
